Glycerolipid metabolism in Gardnerella vaginalis 55152
Subsystem of 698955.3 (emmamglass/bacterialvaginosis_interactions), a genome-scale metabolic model of Gardnerella vaginalis 55152. It holds 6 reactions and 7 genes.
The model file names no subsystems; reactions are grouped by the subsystem or pathway that their identifiers have in BiGG, VMH, KEGG or MetaCyc, so a group may be only a fragment of its pathway.
The model names genes by KEGG entries, such as gvh:HMPREF9231_0959. These are probably homologs, not this organism's own genes.

1. Sn-Glycerol-3-Phosphate Phosphohydrolase, EC 3.1.3.21
   Glycerol-3-phosphate + H2O => Glycerol + Phosphate  (cytosol)
   Genes: gvh:HMPREF9231_0959 or goq:ACH46_11765

2. Triacylglycerol acylhydrolase, EC 3.1.1.3
   Triglyceride + H2O <=> 1,2-Diacyl-sn-glycerol + Fatty acid + H+  (cytosol)
   Genes: pbw:D172_005850

3. Phosphatidylglycerol:Membrane-Derived-Oligosaccharide-D-Glucose Glycerophosphotransferase, EC 2.7.8.20
   Diglucosyl-diacylglycerol + Phosphatidylglycerol <=> Glycerophosphoglycoglycerolipid + 1,2-Diacyl-sn-glycerol  (cytosol)
   Genes: ctet:BN906_02139

4. ATP:1,2-diacylglycerol 3-phosphotransferase, EC 2.7.1.107
   1,2-Diacyl-sn-glycerol + ATP <=> 1,2-diacyl-sn-glycerol 3-phosphate + ADP + H+  (cytosol)
   Genes: bdn:BBDE_0462 or apr:Apre_0330

5. Diacylglycerol Acylhydrolase, EC 3.1.1.3, 3.1.1.79
   H2O + 1,2-Diacyl-sn-glycerol <=> Glyceride + Carboxylic acid + H+  (cytosol)
   Genes: pbw:D172_005850

6. UDPglucose:1,2-diacylglycerol 3-D-glucosyltransferase, EC 2.4.1.157, 2.4.1.336
   UDP-glucose + 1,2-Diacyl-sn-glycerol <=> Glcbeta1->3acyl2Gro + UDP  (cytosol)
   Genes: gvg:HMPREF0421_20434